One subsystem of AGORA2 Salmonella enterica subsp enterica serovar Enteritidis str 58 6482, a genome-scale metabolic model of Salmonella enterica subsp enterica serovar Enteritidis str 58 6482, version 2.01: 9 reactions and 12 genes.

1. Acetyl Coenzyme A C-Acetyltransferase, EC 2.3.1.9
   2 Acetyl-CoA <=> Acetoacetyl-CoA + CoA  (cytosol)
   Genes: (SEEE6482_RS26670 or SEEE6482_RS25635) or (SEEE6482_RS25635 or SEEE6482_RS36295 or SEEE6482_RS26670)

2. anthranilate synthase, EC 4.1.3.27
   chorismate + L-glutamine => anthranilate + L-glutamate + H+ + Pyruvate  (cytosol)
   Genes: 1116476.3.3609_2_5.peg or 1116476.3.3610_1.peg

3. anthranilate phosphoribosyltransferase, EC 2.4.2.18
   anthranilate + 5-Phospho-alpha-D-ribose 1-diphosphate => Diphosphate + N-(5-Phospho-D-ribosyl)anthranilate  (cytosol)
   Genes: 1116476.3.3609_2_5.peg

4. phosphoribosylanthranilate isomerase, EC 5.3.1.24
   N-(5-Phospho-D-ribosyl)anthranilate <=> 1-(2-Carboxyphenylamino)-1-deoxy-D-ribulose 5-phosphate  (cytosol)
   Genes: 1116476.3.3608_9_6.peg

5. indole-3-glycerol-phosphate synthase, EC 4.1.1.48
   1-(2-Carboxyphenylamino)-1-deoxy-D-ribulose 5-phosphate + H+ => C-(3-Indolyl)-glycerol 3-phosphate + CO2 + H2O  (cytosol)
   Genes: 1116476.3.3608_9_6.peg

6. tryptophan synthase (indoleglycerol phosphate), EC 4.2.1.20
   C-(3-Indolyl)-glycerol 3-phosphate + L-serine => Glyceraldehyde 3-phosphate + H2O + L-tryptophan  (cytosol)
   Genes: 1116476.3.3606_10.peg or 1116476.3.3607_11.peg

7. (1S,2R)-1-C-(indol-3-yl)glycerol 3-phosphate, EC 4.2.1.20
   C-(3-Indolyl)-glycerol 3-phosphate <=> Glyceraldehyde 3-phosphate + Indole  (cytosol)
   Genes: SEEE6482_RS40930 and SEEE6482_RS40935

8. tryptophan synthase (indole), EC 4.2.1.122, 4.2.1.20
   Indole + L-serine => H2O + L-tryptophan  (cytosol)
   Genes: SEEE6482_RS40935 and SEEE6482_RS40930

9. anthranilate synthase 2, EC 4.1.3.27
   chorismate + Ammonium => anthranilate + H2O + H+ + Pyruvate  (cytosol)
   Genes: SEEE6482_RS40950 and SEEE6482_RS40945

Genes: SEEE6482_RS26670, SEEE6482_RS25635, SEEE6482_RS36295, 1116476.3.3609_2_5.peg, 1116476.3.3610_1.peg, SEEE6482_RS40950, SEEE6482_RS40945, 1116476.3.3608_9_6.peg, 1116476.3.3606_10.peg, 1116476.3.3607_11.peg, SEEE6482_RS40935, SEEE6482_RS40930

Subsystem: Tryptophan metabolism